One subsystem of Lactobacillus plantarum strain P14 (Tjmoutinho/Lactobacillus), a genome-scale metabolic model of Lactiplantibacillus plantarum: 11 reactions and 8 genes.
The model file names no subsystems; reactions are grouped by the subsystem or pathway that their identifiers have in BiGG, VMH, KEGG or MetaCyc, so a group may be only a fragment of its pathway.

1. ATP:pantothenate 4'-phosphotransferase, EC 2.7.1.33
   ATP + PAN <=> ADP + H+ + 4-phosphopantothenate  (cytosol)
   Genes: 1590_._351_._peg_._2836 or 1590_._351_._peg_._2836

2. (R)-4'-Phosphopantothenate:L-cysteine ligase, EC 6.3.2.5
   CTP + L-Cysteine + 4-phosphopantothenate => PPi + CMP + 2 H+ + (R)-4'-Phosphopantothenoyl-L-cysteine  (cytosol)
   Genes: 1590_._351_._peg_._293

3. ATP:pantothenate 4'-phosphotransferase, EC 2.7.1.33
   ATP + N-Pantothenoylcysteine <=> ADP + H+ + (R)-4'-Phosphopantothenoyl-L-cysteine  (cytosol)
   Genes: 1590_._351_._peg_._2836

4. N-[(R)-4'-Phosphopantothenoyl]-L-cysteine carboxy-lyase, EC 4.1.1.36
   H+ + (R)-4'-Phosphopantothenoyl-L-cysteine => CO2 + Phosphopantetheine  (cytosol)
   Genes: 1590_._351_._peg_._293 and 1590_._351_._peg_._293

5. ATP:pantetheine-4'-phosphate adenylyltransferase, EC 2.7.7.3
   ATP + Phosphopantetheine <=> PPi + Dephospho-CoA  (cytosol)
   Genes: 1590_._351_._peg_._751

6. ATP:dephospho-CoA 3'-phosphotransferase, EC 2.7.1.24
   ATP + Dephospho-CoA => ADP + CoA + H+  (cytosol)
   Genes: 1590_._351_._peg_._201

7. ATP:pantothenate 4'-phosphotransferase, EC 2.7.1.33, 2.7.1.34
   ATP + Pantetheine <=> ADP + H+ + Phosphopantetheine  (cytosol)
   Genes: 1590_._351_._peg_._2836

8. (R)-4'-Phosphopantothenate:L-cysteine ligase, EC 6.3.2.5, 6.3.2.51
   ATP + L-Cysteine + 4-phosphopantothenate => PPi + AMP + 2 H+ + (R)-4'-Phosphopantothenoyl-L-cysteine  (cytosol)
   Genes: 1590_._351_._peg_._293

9. (R)-Pantoate:NADP+ 2-oxidoreductase, EC 1.1.1.169
   NADP + Pantoate <=> NADPH + H+ + 2-Dehydropantoate  (cytosol)
   Genes: (1590_._351_._peg_._1819 or 1590_._351_._peg_._2186 or 1590_._351_._peg_._2389) or (1590_._351_._peg_._1819 or 1590_._351_._peg_._2186 or 1590_._351_._peg_._2389)

10. 5,10-Methylenetetrahydrofolate:3-methyl-2-oxobutanoate hydroxymethyltransferase, EC 2.1.2.11
   H2O + 3-Methyl-2-oxobutanoate + 5-10-Methylenetetrahydrofolate <=> Tetrahydrofolate + 2-Dehydropantoate  (cytosol)
   Genes: 1590_._351_._peg_._2246

11. CoA:apo-[acyl-carrier-protein] pantetheinephosphotransferase, EC 2.7.8.-, 2.7.8.7
   CoA + apo-ACP => Adenosine 3-5-bisphosphate + ACP  (cytosol)

Subsystem: Pantothenate and CoA biosynthesis